target_model_Cluster30_nrps (kaist-sbml/gem): Anaplerotic Reactions
Organism: an organism or community that the file does not name
8 reactions and 9 genes.

reaction | equation | compartment | EC | gene rule | PMID
ICL: Isocitrate lyase | Isocitrate → Succinate + Glyoxylate | cytoplasm | 4.1.3.1 | SAP1_RS10780 | -
MALS: malate synthase | H2O + Glyoxylate + Acetyl-CoA → L-Malate + CoA + H+ | cytoplasm | 2.3.3.9 | SAP1_RS10785 or SAP1_RS10565 | -
ME1: malic enzyme (NAD) | NAD+ + L-Malate → Pyruvate + CO2 + NADH | cytoplasm | 1.1.1.38, 1.1.1.39 | SAP1_RS26510 or SAP1_RS15545 | -
ME2: malic enzyme (NADP) | L-Malate + NADP+ → NADPH + CO2 + Pyruvate | cytoplasm | 1.1.1.40 | SAP1_RS26510 or SAP1_RS15545 | -
PPA: inorganic diphosphatase | Diphosphate + H2O → 2 Phosphate + H+ | cytoplasm | 3.6.1.1 | SAP1_RS24150 | -
PPA_1: inorganic diphosphatase (one proton translocation) | H2O [cytoplasm] + Diphosphate [cytoplasm] → H+ [extracellular] + 2 Phosphate [cytoplasm] | several | 3.6.1.1 | SAP1_RS23915 | -
PEPCK: phosphoenolpyruvate carboxykinase (GTP) | GTP + Oxaloacetate → CO2 + Phosphoenolpyruvate + GDP | cytoplasm | - | SAP1_RS17075 | -
PPC: phosphoenolpyruvate carboxylase | H2O + CO2 + Phosphoenolpyruvate → Phosphate + Oxaloacetate + H+ | cytoplasm | 4.1.1.31 | SAP1_RS18490 | -

Genes: SAP1_RS10780, SAP1_RS10785, SAP1_RS10565, SAP1_RS26510, SAP1_RS15545, SAP1_RS17075, SAP1_RS24150, SAP1_RS23915, SAP1_RS18490